One subsystem of SRR22360819_bin.20 (ParkinsonLab/Chicken_microbiome), a genome-scale metabolic model of an organism or community that the file does not name: 3 reactions and 1 gene.

1. Deoxyguanosine:orthophosphate ribosyltransferase, EC 2.4.2.2, 2.4.2.4
   Phosphate + Deoxyguanosine <=> Guanine + deoxyribose-1-phosphate  (cytosol)
   Genes: k141_20910_4548_5846

2. deoxyuridine:orthophosphate 2-deoxy-D-ribosyltransferase, EC 2.4.2.2, 2.4.2.4
   Phosphate + Deoxyuridine <=> Uracil + deoxyribose-1-phosphate  (cytosol)
   Genes: k141_20910_4548_5846

3. Deoxyinosine:orthophosphate ribosyltransferase, EC 2.4.2.2, 2.4.2.4
   Phosphate + Deoxyinosine <=> deoxyribose-1-phosphate + HYXN  (cytosol)
   Genes: k141_20910_4548_5846

Subsystem: adenosine nucleotides degradation II